AGORA2 Staphylococcus aureus subsp aureus CM05: Naphthalene degradation
Organism: Staphylococcus aureus subsp aureus CM05
3 reactions and 1 gene.

- 4-Hydroxymethylsalicylate + 2 H+ + NADH + O2 -> 4-Hydroxymethylcatechol + CO2 + H2O + NAD+ in the cytosol. salicylate,NADH:oxygen oxidoreductase (EC 1.14.13.1), encoded by HMPREF1384_RS11475.
- 2 H+ + m-Cresotic acid + NADH + O2 -> 4-Methylcatechol + CO2 + H2O + NAD+ in the cytosol. salicylate,NADH:oxygen oxidoreductase (EC 1.14.13.1), encoded by HMPREF1384_RS11475.
- 3-Methylsalicylate + 2 H+ + NADH + O2 -> 3-Methylcatechol + CO2 + H2O + NAD+ in the cytosol. salicylate,NADH:oxygen oxidoreductase (EC 1.14.13.1), encoded by HMPREF1384_RS11475.